HOT1A3_ProkkaAnnotation_gapfill_model_SEED_model (wosnat/HOT1A3-model): Tryptophan metabolism
Organism: an organism or community that the file does not name
9 reactions and 10 genes.
The model file names no subsystems; reactions are grouped by the subsystem or pathway that their identifiers have in BiGG, VMH, KEGG or MetaCyc, so a group may be only a fragment of its pathway.

1. 3-Hydroxy-L-kynurenine hydrolase (rxn01930_c0), EC 3.7.1.3
   H2O + 3-Hydroxy-L-kynurenine → L-Alanine + H+ + 3-Hydroxyanthranilate  (cytosol_0)
   Genes: ACZ81_RS08290

2. Formylkynurenine hydrolase (rxn02767_c0), EC 3.7.1.3
   H2O + N-Formylkynurenine ⇌ L-Alanine + H+ + Formylanthranilate  (cytosol_0)
   Genes: ACZ81_RS08290

3. L-Kynurenine hydrolase (rxn00728_c0), EC 3.7.1.3
   H2O + L-Kynurenine ⇌ L-Alanine + H+ + Anthranilate  (cytosol_0)
   Genes: ACZ81_RS08290

4. Hydorogen-peroxide:hydrogen-peroxide oxidoreductase (rxn11962_c0), EC 1.11.1.21, 1.11.1.6
   4 O2 + 2 3-Hydroxyanthranilate → 2 H2O2 + 2 H+ + 2 O2- + Cinnavalininate  (cytosol_0)
   Genes: ACZ81_RS02015 or ACZ81_RS11995 or ACZ81_RS16130 or ACZ81_RS16920

5. indole-3-ethanol:NADP+ oxidoreductase (rxn01939_c0), EC 1.1.1.191, 1.1.1.2
   NADP + Tryptophol ⇌ NADPH + H+ + Indoleacetaldehyde  (cytosol_0)
   Genes: ACZ81_RS07295

6. 2 oxoadipate dehydrogenase complex (rxn01418_c0), EC 1.2.4.2, 1.8.1.4, 2.3.1.61
   NAD + CoA + H+ + 2-Oxoadipate ⇌ NADH + CO2 + Glutaryl-CoA  (cytosol_0)
   Genes: ACZ81_RS14645 or ACZ81_RS09795

7. rxn02989 (rxn02989_c0)
   2-Amino-3-carboxymuconate semialdehyde → H2O + Quinolinate  (cytosol_0)
   Genes: unknown gene

8. L-tryptophan:oxygen 2,3-oxidoreductase (decyclizing) (rxn00478_c0), EC 1.13.11.11, 1.13.11.52
   O2 + L-Tryptophan → N-Formylkynurenine  (cytosol_0)
   Genes: ACZ81_RS05520

9. 2 aminomuconate aminohydrolase (rxn02743_c0), EC 3.5.99.5
   H2O + H+ + o-Aminomuconate ⇌ NH3 + 4-Oxalocrotonate  (cytosol_0)
   Genes: ACZ81_RS07900